# Biosynthesis of amino acids - Novosphingobium sp. EMRT-2
KEGG pathway nor01230
Organism: Novosphingobium sp. EMRT-2 (Prokaryotes > Bacteria > Alphaproteobacteria > Novosphingobium)
Genes are placed on KEGG's reference pathway by orthology. The organism may not use every step.
Class: Pathway map

## Valine/isoleucine biosynthesis, pyruvate => valine / 2-oxobutanoate => isoleucine (module M00019, complete in this genome)
(1) Pyruvate => (S)-2-Acetolactate. (S)-2-Acetolactate + CO2 <=> 2 Pyruvate (R00226, EC 2.2.1.6). Catalysed by acetolactate synthase I/II/III large subunit: FA702_05560, FA702_17110, FA702_21235; acetolactate synthase I/III small subunit: ilvN (FA702_17105).
(2) (S)-2-Acetolactate <=> 3-Hydroxy-3-methyl-2-oxobutanoic acid (R05071, EC 1.1.1.86). Catalysed by ketol-acid reductoisomerase: ilvC (FA702_17100).
(3) 3-Hydroxy-3-methyl-2-oxobutanoic acid => (R)-2,3-Dihydroxy-3-methylbutanoate. (R)-2,3-Dihydroxy-3-methylbutanoate + NADP+ <=> 3-Hydroxy-3-methyl-2-oxobutanoic acid + NADPH + H+ (R04440, EC 1.1.1.86). Catalysed by ketol-acid reductoisomerase: ilvC.
Alternative to steps 2-3: (S)-2-Acetolactate => (R)-2,3-Dihydroxy-3-methylbutanoate. (R)-2,3-Dihydroxy-3-methylbutanoate + NADP+ <=> (S)-2-Acetolactate + NADPH + H+ (R04439, EC 1.1.1.86). Catalysed by ketol-acid reductoisomerase: ilvC.
(4) (R)-2,3-Dihydroxy-3-methylbutanoate => 3-Methyl-2-oxobutanoic acid. (R)-2,3-Dihydroxy-3-methylbutanoate <=> 3-Methyl-2-oxobutanoic acid + H2O (R04441, EC 4.2.1.9). Catalysed by dihydroxy-acid dehydratase: ilvD (FA702_03540).
(5) 3-Methyl-2-oxobutanoic acid <=> L-Valine. L-Valine + 2-Oxoglutarate <=> 3-Methyl-2-oxobutanoic acid + L-Glutamate (R01214, EC 2.6.1.42). Catalysed by branched-chain amino acid aminotransferase: FA702_14235.
(6) New starting compound: 2-Oxobutanoate => (S)-2-Aceto-2-hydroxybutanoate. Pyruvate + 2-Oxobutanoate <=> (S)-2-Aceto-2-hydroxybutanoate + CO2 (R08648, EC 2.2.1.6). Catalysed by acetolactate synthase I/II/III large subunit: FA702_05560, FA702_17110, FA702_21235; acetolactate synthase I/III small subunit: ilvN.
(7) (S)-2-Aceto-2-hydroxybutanoate <=> (R)-3-Hydroxy-3-methyl-2-oxopentanoate (R05069, EC 1.1.1.86). Catalysed by ketol-acid reductoisomerase: ilvC.
(8) (R)-3-Hydroxy-3-methyl-2-oxopentanoate => (R)-2,3-Dihydroxy-3-methylpentanoate. (R)-2,3-Dihydroxy-3-methylpentanoate + NADP+ <=> (R)-3-Hydroxy-3-methyl-2-oxopentanoate + NADPH + H+ (R05068, EC 1.1.1.86). Catalysed by ketol-acid reductoisomerase: ilvC.
(9) (R)-2,3-Dihydroxy-3-methylpentanoate => (S)-3-Methyl-2-oxopentanoic acid. (R)-2,3-Dihydroxy-3-methylpentanoate <=> (S)-3-Methyl-2-oxopentanoic acid + H2O (R05070, EC 4.2.1.9). Catalysed by dihydroxy-acid dehydratase: ilvD.
(10) (S)-3-Methyl-2-oxopentanoic acid <=> L-Isoleucine. L-Isoleucine + 2-Oxoglutarate <=> (S)-3-Methyl-2-oxopentanoic acid + L-Glutamate (R02199, EC 2.6.1.42). Catalysed by branched-chain amino acid aminotransferase: FA702_14235.

## Lysine biosynthesis, succinyl-DAP pathway, aspartate => lysine (module M00016, complete in this genome)
(1) L-Aspartate => 4-Phospho-L-aspartate. ATP + L-Aspartate <=> ADP + 4-Phospho-L-aspartate (R00480, EC 2.7.2.4). Catalysed by aspartate kinase: FA702_09360.
(2) 4-Phospho-L-aspartate => L-Aspartate 4-semialdehyde. L-Aspartate 4-semialdehyde + Orthophosphate + NADP+ <=> 4-Phospho-L-aspartate + NADPH + H+ (R02291, EC 1.2.1.11). Catalysed by aspartate-semialdehyde dehydrogenase: FA702_00375.
(3) L-Aspartate 4-semialdehyde => (2S,4S)-4-Hydroxy-2,3,4,5-tetrahydrodipicolinate. L-Aspartate 4-semialdehyde + Pyruvate <=> (2S,4S)-4-Hydroxy-2,3,4,5-tetrahydrodipicolinate + H2O (R10147, EC 4.3.3.7). Catalysed by 4-hydroxy-tetrahydrodipicolinate synthase: FA702_00525, FA702_19240.
(4) (2S,4S)-4-Hydroxy-2,3,4,5-tetrahydrodipicolinate => 2,3,4,5-Tetrahydrodipicolinate. 2,3,4,5-Tetrahydrodipicolinate + NAD+ + H2O <=> (2S,4S)-4-Hydroxy-2,3,4,5-tetrahydrodipicolinate + NADH + H+ (R04198, EC 1.17.1.8). Catalysed by 4-hydroxy-tetrahydrodipicolinate reductase: FA702_09430. Alternatively: 2,3,4,5-Tetrahydrodipicolinate + NADP+ + H2O <=> (2S,4S)-4-Hydroxy-2,3,4,5-tetrahydrodipicolinate + NADPH + H+ (R04199, EC 1.17.1.8). Catalysed by 4-hydroxy-tetrahydrodipicolinate reductase: FA702_09430.
(5) 2,3,4,5-Tetrahydrodipicolinate => N-Succinyl-2-L-amino-6-oxoheptanedioate. Succinyl-CoA + 2,3,4,5-Tetrahydrodipicolinate + H2O <=> CoA + N-Succinyl-2-L-amino-6-oxoheptanedioate (R04365, EC 2.3.1.117). Catalysed by 2,3,4,5-tetrahydropyridine-2,6-dicarboxylate N-succinyltransferase: dapD (FA702_16950).
(6) N-Succinyl-2-L-amino-6-oxoheptanedioate => N-Succinyl-LL-2,6-diaminoheptanedioate. N-Succinyl-LL-2,6-diaminoheptanedioate + 2-Oxoglutarate <=> N-Succinyl-2-L-amino-6-oxoheptanedioate + L-Glutamate (R04475, EC 2.6.1.17). Catalysed by acetylornithine/N-succinyldiaminopimelate aminotransferase: FA702_08285, FA702_14835.
(7) N-Succinyl-LL-2,6-diaminoheptanedioate => LL-2,6-Diaminoheptanedioate. N-Succinyl-LL-2,6-diaminoheptanedioate + H2O <=> Succinate + LL-2,6-Diaminoheptanedioate (R02734, EC 3.5.1.18). Catalysed by succinyl-diaminopimelate desuccinylase: dapE (FA702_12815).
(8) LL-2,6-Diaminoheptanedioate <=> meso-2,6-Diaminoheptanedioate (R02735, EC 5.1.1.7). Catalysed by diaminopimelate epimerase: FA702_00320.
(9) meso-2,6-Diaminoheptanedioate => L-Lysine. meso-2,6-Diaminoheptanedioate <=> L-Lysine + CO2 (R00451, EC 4.1.1.20). Catalysed by diaminopimelate decarboxylase: FA702_05365, lysA (FA702_14435).

## Histidine biosynthesis, PRPP => histidine (module M00026, complete in this genome)
(1) 5-Phospho-alpha-D-ribose 1-diphosphate => 1-(5-Phospho-D-ribosyl)-ATP. 1-(5-Phospho-D-ribosyl)-ATP + Diphosphate <=> ATP + 5-Phospho-alpha-D-ribose 1-diphosphate (R01071, EC 2.4.2.17). Catalysed by ATP phosphoribosyltransferase: FA702_16075; ATP phosphoribosyltransferase regulatory subunit: FA702_14360.
(2) 1-(5-Phospho-D-ribosyl)-ATP => Phosphoribosyl-AMP. 1-(5-Phospho-D-ribosyl)-ATP + H2O <=> Phosphoribosyl-AMP + Diphosphate (R04035, EC 3.6.1.31). Catalysed by phosphoribosyl-ATP pyrophosphohydrolase: FA702_09005.
(3) Phosphoribosyl-AMP => 5-(5-Phospho-D-ribosylaminoformimino)-1-(5-phosphoribosyl)-imidazole-4-carboxamide. Phosphoribosyl-AMP + H2O <=> 5-(5-Phospho-D-ribosylaminoformimino)-1-(5-phosphoribosyl)-imidazole-4-carboxamide (R04037, EC 3.5.4.19). Catalysed by phosphoribosyl-AMP cyclohydrolase: hisI (FA702_17415).
(4) 5-(5-Phospho-D-ribosylaminoformimino)-1-(5-phosphoribosyl)-imidazole-4-carboxamide <=> N-(5'-Phospho-D-1'-ribulosylformimino)-5-amino-1-(5''-phospho-D-ribosyl)-4-imidazolecarboxamide (R04640, EC 5.3.1.16). Catalysed by phosphoribosylformimino-5-aminoimidazole carboxamide ribotide isomerase: hisA (FA702_09015).
(5) N-(5'-Phospho-D-1'-ribulosylformimino)-5-amino-1-(5''-phospho-D-ribosyl)-4-imidazolecarboxamide => D-erythro-1-(Imidazol-4-yl)glycerol 3-phosphate. N-(5'-Phospho-D-1'-ribulosylformimino)-5-amino-1-(5''-phospho-D-ribosyl)-4-imidazolecarboxamide + L-Glutamine <=> D-erythro-1-(Imidazol-4-yl)glycerol 3-phosphate + 1-(5'-Phosphoribosyl)-5-amino-4-imidazolecarboxamide + L-Glutamate (R04558, EC 4.3.2.10). Catalysed by imidazole glycerol-phosphate synthase subunit HisF: hisF (FA702_09010); imidazole glycerol-phosphate synthase subunit HisH: hisH (FA702_09020).
(6) D-erythro-1-(Imidazol-4-yl)glycerol 3-phosphate => 3-(Imidazol-4-yl)-2-oxopropyl phosphate. D-erythro-1-(Imidazol-4-yl)glycerol 3-phosphate <=> 3-(Imidazol-4-yl)-2-oxopropyl phosphate + H2O (R03457, EC 4.2.1.19). Catalysed by imidazoleglycerol-phosphate dehydratase: hisB (FA702_09025).
(7) 3-(Imidazol-4-yl)-2-oxopropyl phosphate => L-Histidinol phosphate. L-Histidinol phosphate + 2-Oxoglutarate <=> 3-(Imidazol-4-yl)-2-oxopropyl phosphate + L-Glutamate (R03243, EC 2.6.1.9). Catalysed by histidinol-phosphate aminotransferase: FA702_09630, FA702_10145.
(8) L-Histidinol phosphate => L-Histidinol. L-Histidinol phosphate + H2O <=> L-Histidinol + Orthophosphate (R03013, EC 3.1.3.15). Catalysed by histidinol-phosphatase: FA702_09935.
(9) L-Histidinol => L-Histidinal. L-Histidinol + NAD+ <=> L-Histidinal + NADH + H+ (R03012, EC 1.1.1.23). Catalysed by histidinol dehydrogenase: hisD (FA702_16070).
(10) L-Histidinal => L-Histidine. L-Histidinal + H2O + NAD+ <=> L-Histidine + NADH + H+ (R01163, EC 1.1.1.23). Catalysed by histidinol dehydrogenase: hisD.

## Shikimate pathway, phosphoenolpyruvate + erythrose-4P => chorismate (module M00022, complete in this genome)
(1) Phosphoenolpyruvate + D-Erythrose 4-phosphate => 2-Dehydro-3-deoxy-D-arabino-heptonate 7-phosphate. Phosphoenolpyruvate + D-Erythrose 4-phosphate + H2O <=> 2-Dehydro-3-deoxy-D-arabino-heptonate 7-phosphate + Orthophosphate (R01826, EC 2.5.1.54). Catalysed by 3-deoxy-7-phosphoheptulonate synthase: FA702_09450.
(2) 2-Dehydro-3-deoxy-D-arabino-heptonate 7-phosphate => 3-Dehydroquinate. 2-Dehydro-3-deoxy-D-arabino-heptonate 7-phosphate <=> 3-Dehydroquinate + Orthophosphate (R03083, EC 4.2.3.4). Catalysed by 3-dehydroquinate synthase: FA702_02340.
(3) 3-Dehydroquinate => 3-Dehydroshikimate. 3-Dehydroquinate <=> 3-Dehydroshikimate + H2O (R03084, EC 4.2.1.10). Catalysed by 3-dehydroquinate dehydratase II: aroQ (FA702_03260).
(4) 3-Dehydroshikimate => Shikimate. Shikimate + NADP+ <=> 3-Dehydroshikimate + NADPH + H+ (R02413, EC 1.1.1.25). Catalysed by shikimate dehydrogenase: FA702_11380.
(5) Shikimate => Shikimate 3-phosphate. ATP + Shikimate <=> ADP + Shikimate 3-phosphate (R02412, EC 2.7.1.71). Catalysed by shikimate kinase: FA702_02335.
(6) Shikimate 3-phosphate => 5-O-(1-Carboxyvinyl)-3-phosphoshikimate. Phosphoenolpyruvate + Shikimate 3-phosphate <=> Orthophosphate + 5-O-(1-Carboxyvinyl)-3-phosphoshikimate (R03460, EC 2.5.1.19). Catalysed by 3-phosphoshikimate 1-carboxyvinyltransferase: aroA (FA702_15235).
(7) 5-O-(1-Carboxyvinyl)-3-phosphoshikimate => Chorismate. 5-O-(1-Carboxyvinyl)-3-phosphoshikimate <=> Chorismate + Orthophosphate (R01714, EC 4.2.3.5). Catalysed by chorismate synthase: aroC (FA702_09405).

## Tryptophan biosynthesis, chorismate => tryptophan (module M00023, complete in this genome)
(1) Chorismate => Anthranilate. Chorismate + Ammonia <=> Anthranilate + Pyruvate + H2O (R00985, EC 4.1.3.27). Catalysed by anthranilate synthase component I: trpE (FA702_02985); anthranilate synthase component II: FA702_02995. Alternatively: Chorismate + L-Glutamine <=> Anthranilate + Pyruvate + L-Glutamate (R00986, EC 4.1.3.27). Catalysed by anthranilate synthase component I: trpE; anthranilate synthase component II: FA702_02995.
(2) Anthranilate => N-(5-Phospho-D-ribosyl)anthranilate. N-(5-Phospho-D-ribosyl)anthranilate + Diphosphate <=> Anthranilate + 5-Phospho-alpha-D-ribose 1-diphosphate (R01073, EC 2.4.2.18). Catalysed by anthranilate phosphoribosyltransferase: trpD (FA702_03000).
(3) N-(5-Phospho-D-ribosyl)anthranilate <=> 1-(2-Carboxyphenylamino)-1-deoxy-D-ribulose 5-phosphate (R03509, EC 5.3.1.24). Catalysed by phosphoribosylanthranilate isomerase: FA702_00760.
(4) 1-(2-Carboxyphenylamino)-1-deoxy-D-ribulose 5-phosphate => Indoleglycerol phosphate. 1-(2-Carboxyphenylamino)-1-deoxy-D-ribulose 5-phosphate <=> Indoleglycerol phosphate + CO2 + H2O (R03508, EC 4.1.1.48). Catalysed by indole-3-glycerol phosphate synthase: trpC (FA702_03005).
(5) Indoleglycerol phosphate => L-Tryptophan. L-Serine + Indoleglycerol phosphate <=> L-Tryptophan + D-Glyceraldehyde 3-phosphate + H2O (R02722, EC 4.2.1.20). Catalysed by tryptophan synthase alpha chain: FA702_00745; tryptophan synthase beta chain: trpB (FA702_00750).

## Glycolysis, core module involving three-carbon compounds (module M00002, complete in this genome)
(1) Glycerone phosphate <=> D-Glyceraldehyde 3-phosphate. D-Glyceraldehyde 3-phosphate <=> Glycerone phosphate (R01015, EC 5.3.1.1). Catalysed by triosephosphate isomerase (TIM): FA702_02975.
(2) D-Glyceraldehyde 3-phosphate <=> 3-Phospho-D-glyceroyl phosphate. D-Glyceraldehyde 3-phosphate + Orthophosphate + NAD+ <=> 3-Phospho-D-glyceroyl phosphate + NADH + H+ (R01061, EC 1.2.1.12). Catalysed by glyceraldehyde 3-phosphate dehydrogenase (phosphorylating): gap (FA702_01925).
(3) 3-Phospho-D-glyceroyl phosphate <=> 3-Phospho-D-glycerate. ATP + 3-Phospho-D-glycerate <=> ADP + 3-Phospho-D-glyceroyl phosphate (R01512, EC 2.7.2.3). Catalysed by phosphoglycerate kinase: FA702_01930.
(4) 3-Phospho-D-glycerate <=> 2-Phospho-D-glycerate. 2-Phospho-D-glycerate <=> 3-Phospho-D-glycerate (R01518, EC 5.4.2.11). Catalysed by 2,3-bisphosphoglycerate-dependent phosphoglycerate mutase: gpmA (FA702_12205).
(5) 2-Phospho-D-glycerate <=> Phosphoenolpyruvate. 2-Phospho-D-glycerate <=> Phosphoenolpyruvate + H2O (R00658, EC 4.2.1.11). Catalysed by enolase 1/2/3: FA702_04050, FA702_15565.
(6) Phosphoenolpyruvate => Pyruvate. ATP + Pyruvate <=> ADP + Phosphoenolpyruvate (R00200, EC 2.7.1.40). Catalysed by pyruvate kinase: pyk (FA702_08725).

## Threonine biosynthesis, aspartate => homoserine => threonine (module M00018, complete in this genome)
(1) L-Aspartate => 4-Phospho-L-aspartate. Reaction R00480 (FA702_09360), as in step 1 of module M00016.
(2) 4-Phospho-L-aspartate => L-Aspartate 4-semialdehyde. Reaction R02291 (FA702_00375), as in step 2 of module M00016.
(3) L-Aspartate 4-semialdehyde => L-Homoserine. L-Homoserine + NAD+ <=> L-Aspartate 4-semialdehyde + NADH + H+ (R01773, EC 1.1.1.3). Catalysed by homoserine dehydrogenase: FA702_12365. Alternatively: L-Homoserine + NADP+ <=> L-Aspartate 4-semialdehyde + NADPH + H+ (R01775, EC 1.1.1.3). Catalysed by homoserine dehydrogenase: FA702_12365.
(4) L-Homoserine => O-Phospho-L-homoserine. ATP + L-Homoserine <=> ADP + O-Phospho-L-homoserine (R01771, EC 2.7.1.39). Catalysed by homoserine kinase type II: thrB (FA702_07015).
(5) O-Phospho-L-homoserine => L-Threonine. O-Phospho-L-homoserine + H2O <=> L-Threonine + Orthophosphate (R01466, EC 4.2.3.1). Catalysed by threonine synthase: FA702_14530.

## Ornithine biosynthesis, glutamate => ornithine (module M00028, complete in this genome)
(1) L-Glutamate => N-Acetyl-L-glutamate. Acetyl-CoA + L-Glutamate <=> CoA + N-Acetyl-L-glutamate (R00259, EC 2.3.1.1). Catalysed by glutamate N-acetyltransferase / amino-acid N-acetyltransferase: argJ (FA702_02620).
(2) N-Acetyl-L-glutamate => N-Acetyl-L-glutamate 5-phosphate. ATP + N-Acetyl-L-glutamate <=> ADP + N-Acetyl-L-glutamate 5-phosphate (R02649, EC 2.7.2.8). Catalysed by acetylglutamate kinase: argB (FA702_10040).
(3) N-Acetyl-L-glutamate 5-phosphate => N-Acetyl-L-glutamate 5-semialdehyde. N-Acetyl-L-glutamate 5-semialdehyde + Orthophosphate + NADP+ <=> N-Acetyl-L-glutamate 5-phosphate + NADPH + H+ (R03443, EC 1.2.1.38). Catalysed by N-acetyl-gamma-glutamyl-phosphate reductase: argC (FA702_15005).
(4) N-Acetyl-L-glutamate 5-semialdehyde => N-Acetylornithine. N-Acetylornithine + 2-Oxoglutarate <=> N-Acetyl-L-glutamate 5-semialdehyde + L-Glutamate (R02283, EC 2.6.1.11). Catalysed by acetylornithine/N-succinyldiaminopimelate aminotransferase: FA702_08285, FA702_14835.
(5) N-Acetylornithine => L-Ornithine. N-Acetylornithine + L-Glutamate <=> L-Ornithine + N-Acetyl-L-glutamate (R02282, EC 2.3.1.35). Catalysed by glutamate N-acetyltransferase / amino-acid N-acetyltransferase: argJ.

## Pentose phosphate pathway, non-oxidative phase, fructose-6P => ribose-5P (module M00007, complete in this genome)
(1) D-Fructose 6-phosphate + D-Glyceraldehyde 3-phosphate <=> D-Erythrose 4-phosphate + D-Xylulose 5-phosphate (R01067, EC 2.2.1.1). Catalysed by transketolase: tkt (FA702_01920).
(2) D-Erythrose 4-phosphate + D-Fructose 6-phosphate <=> Sedoheptulose 7-phosphate + D-Glyceraldehyde 3-phosphate. Sedoheptulose 7-phosphate + D-Glyceraldehyde 3-phosphate <=> D-Erythrose 4-phosphate + D-Fructose 6-phosphate (R08575, EC 2.2.1.2). Catalysed by transaldolase: fsa (FA702_05625).
(3) Sedoheptulose 7-phosphate + D-Glyceraldehyde 3-phosphate <=> D-Ribose 5-phosphate + D-Xylulose 5-phosphate (R01641, EC 2.2.1.1). Catalysed by transketolase: tkt.
(4) D-Xylulose 5-phosphate <=> D-Ribulose 5-phosphate. D-Ribulose 5-phosphate <=> D-Xylulose 5-phosphate (R01529, EC 5.1.3.1). Catalysed by ribulose-phosphate 3-epimerase: FA702_11435.
(5) D-Ribulose 5-phosphate <=> D-Ribose 5-phosphate. D-Ribose 5-phosphate <=> D-Ribulose 5-phosphate (R01056, EC 5.3.1.6). Catalysed by ribose 5-phosphate isomerase B: rpiB (FA702_04120).

## Serine biosynthesis, glycerate-3P => serine (module M00020, complete in this genome)
(1) 3-Phospho-D-glycerate <=> 3-Phosphonooxypyruvate. 3-Phospho-D-glycerate + NAD+ <=> 3-Phosphonooxypyruvate + NADH + H+ (R01513, EC 1.1.1.95). Catalysed by D-3-phosphoglycerate dehydrogenase / 2-oxoglutarate reductase: FA702_14355.
(2) 3-Phosphonooxypyruvate <=> O-Phospho-L-serine. O-Phospho-L-serine + 2-Oxoglutarate <=> 3-Phosphonooxypyruvate + L-Glutamate (R04173, EC 2.6.1.52). Catalysed by phosphoserine aminotransferase: FA702_14350.
(3) O-Phospho-L-serine => L-Serine. O-Phospho-L-serine + H2O <=> L-Serine + Orthophosphate (R00582, EC 3.1.3.3). Catalysed by phosphoserine phosphatase: serB (FA702_17120).

## Phenylalanine biosynthesis, chorismate => phenylpyruvate => phenylalanine (module M00024, complete in this genome)
(1) Chorismate <=> Prephenate (R01715, EC 5.4.99.5). Catalysed by chorismate mutase: FA702_06810.
(2) Prephenate => Phenylpyruvate. Prephenate <=> Phenylpyruvate + H2O + CO2 (R01373, EC 4.2.1.51). Catalysed by prephenate dehydratase: FA702_11985.
(3) Phenylpyruvate => L-Phenylalanine. L-Phenylalanine + 2-Oxoglutarate <=> Phenylpyruvate + L-Glutamate (R00694, EC 2.6.1.1, 2.6.1.57, 2.6.1.9). Catalysed by aspartate aminotransferase: FA702_12960; histidinol-phosphate aminotransferase: FA702_09630, FA702_10145; aromatic-amino-acid transaminase: FA702_15940.

## Tyrosine biosynthesis, chorismate => arogenate => tyrosine (module M00040, complete in this genome)
(1) Chorismate => Prephenate. Reaction R01715 (FA702_06810), as in step 1 of module M00024.
(2) Prephenate => L-Arogenate. Oxaloacetate + L-Arogenate <=> L-Aspartate + Prephenate (R01731, EC 2.6.1.57). Catalysed by aromatic-amino-acid transaminase: FA702_15940.
(3) L-Arogenate => L-Tyrosine. L-Arogenate + NAD+ <=> L-Tyrosine + CO2 + NADH + H+ (R00732, EC 1.3.1.43). Catalysed by cyclohexadieny/prephenate dehydrogenase: FA702_10140.

## Citrate cycle, first carbon oxidation, oxaloacetate => 2-oxoglutarate (module M00010, complete in this genome)
(1) Oxaloacetate + Acetyl-CoA => Citrate. Citrate + CoA <=> Acetyl-CoA + H2O + Oxaloacetate (R00351, EC 2.3.3.1). Catalysed by citrate synthase: FA702_03040.
(2) Citrate => Isocitrate. Citrate <=> cis-Aconitate + H2O (R01325, EC 4.2.1.3). Catalysed by aconitate hydratase: acnA (FA702_13115). Then: Isocitrate <=> cis-Aconitate + H2O (R01900, EC 4.2.1.3). Catalysed by aconitate hydratase: acnA. Alternatively: Citrate <=> Isocitrate (R01324, EC 4.2.1.3). Catalysed by aconitate hydratase: acnA.
(3) Isocitrate => 2-Oxoglutarate. Isocitrate + NADP+ <=> Oxalosuccinate + NADPH + H+ (R01899, EC 1.1.1.42). Catalysed by isocitrate dehydrogenase: FA702_00605. Then: Oxalosuccinate <=> 2-Oxoglutarate + CO2 (R00268, EC 1.1.1.42). Catalysed by isocitrate dehydrogenase: FA702_00605. Alternatively: Isocitrate + NADP+ <=> 2-Oxoglutarate + CO2 + NADPH + H+ (R00267, EC 1.1.1.42). Catalysed by isocitrate dehydrogenase: FA702_00605.

## Proline biosynthesis, glutamate => proline (module M00015, complete in this genome)
(1) L-Glutamate => L-Glutamyl 5-phosphate. ATP + L-Glutamate <=> ADP + L-Glutamyl 5-phosphate (R00239, EC 2.7.2.11). Catalysed by glutamate 5-kinase: FA702_15175.
(2) L-Glutamyl 5-phosphate => L-Glutamate 5-semialdehyde. L-Glutamate 5-semialdehyde + Orthophosphate + NADP+ <=> L-Glutamyl 5-phosphate + NADPH + H+ (R03313, EC 1.2.1.41). Catalysed by glutamate-5-semialdehyde dehydrogenase: FA702_11815.
(3) L-Glutamate 5-semialdehyde => (S)-1-Pyrroline-5-carboxylate. L-Glutamate 5-semialdehyde <=> (S)-1-Pyrroline-5-carboxylate + H2O (R03314). Non-enzymatic.
(4) (S)-1-Pyrroline-5-carboxylate => L-Proline. L-Proline + NADP+ <=> (S)-1-Pyrroline-5-carboxylate + NADPH + H+ (R01251, EC 1.5.1.2). Catalysed by pyrroline-5-carboxylate reductase: proC (FA702_15150).

## Arginine biosynthesis, ornithine => arginine (module M00844, complete in this genome)
(1) Carbamoyl phosphate + L-Ornithine => L-Citrulline. Carbamoyl phosphate + L-Ornithine <=> Orthophosphate + L-Citrulline (R01398, EC 2.1.3.3). Catalysed by ornithine carbamoyltransferase: argF (FA702_08290).
(2) L-Citrulline + L-Aspartate => N-(L-Arginino)succinate. ATP + L-Citrulline + L-Aspartate <=> AMP + Diphosphate + N-(L-Arginino)succinate (R01954, EC 6.3.4.5). Catalysed by argininosuccinate synthase: FA702_00450.
(3) N-(L-Arginino)succinate => L-Arginine + Fumarate. N-(L-Arginino)succinate <=> Fumarate + L-Arginine (R01086, EC 4.3.2.1). Catalysed by argininosuccinate lyase: argH (FA702_14425).

## Cysteine biosynthesis, serine => cysteine (module M00021, complete in this genome)
(1) L-Serine => O-Acetyl-L-serine. L-Serine + Acetyl-CoA <=> O-Acetyl-L-serine + CoA (R00586, EC 2.3.1.30). Catalysed by serine O-acetyltransferase: FA702_14210.
(2) O-Acetyl-L-serine + Hydrogen sulfide => L-Cysteine. O-Acetyl-L-serine + Hydrogen sulfide <=> L-Cysteine + Acetate (R00897, EC 2.5.1.47). Catalysed by cysteine synthase: cysK (FA702_03375), FA702_15040, FA702_17615, FA702_19180.

## Methionine biosynthesis, aspartate => homoserine => methionine (module M00017, partly present)
(1) L-Aspartate => 4-Phospho-L-aspartate. Reaction R00480 (FA702_09360), as in step 1 of module M00016.
(2) 4-Phospho-L-aspartate => L-Aspartate 4-semialdehyde. Reaction R02291 (FA702_00375), as in step 2 of module M00016.
(3) L-Aspartate 4-semialdehyde => L-Homoserine. Reaction R01773 (FA702_12365), as in step 3 of module M00018. Alternatively: Reaction R01775 (FA702_12365), as in step 3 of module M00018.
(4) L-Homoserine => O-Succinyl-L-homoserine. Succinyl-CoA + L-Homoserine <=> CoA + O-Succinyl-L-homoserine (R01777, EC 2.3.1.46). Catalysed by homoserine O-succinyltransferase/O-acetyltransferase: FA702_10215.
(5) O-Succinyl-L-homoserine => L-Cystathionine. Reaction R03260. No gene is listed for this step.
(6) From the product of step 3: L-Homoserine => O-Phospho-L-homoserine. Reaction R01771 (thrB), as in step 4 of module M00018.
(7) O-Phospho-L-homoserine => L-Cystathionine. Reaction R13363. No gene is listed for this step.
(8) L-Cystathionine => L-Homocysteine. L-Cystathionine + H2O <=> L-Homocysteine + Ammonia + Pyruvate (R01286, EC 4.4.1.13). Catalysed by cysteine-S-conjugate beta-lyase: metC (FA702_08885).
(9) L-Homocysteine => L-Methionine. 5-Methyltetrahydrofolate + L-Homocysteine <=> Tetrahydrofolate + L-Methionine (R00946, EC 2.1.1.13). Catalysed by 5-methyltetrahydrofolate--homocysteine methyltransferase: FA702_13030, metH (FA702_13035). Alternatively: 5-Methyltetrahydropteroyltri-L-glutamate + L-Homocysteine <=> Tetrahydropteroyltri-L-glutamate + L-Methionine (R04405, EC 2.1.1.14). Catalysed by 5-methyltetrahydropteroyltriglutamate--homocysteine methyltransferase: FA702_04955.

## Tyrosine biosynthesis, chorismate => HPP => tyrosine (module M00025, partly present)
(1) Chorismate => Prephenate. Reaction R01715 (FA702_06810), as in step 1 of module M00024.
(2) Prephenate => 3-(4-Hydroxyphenyl)pyruvate. Prephenate + NAD+ <=> 3-(4-Hydroxyphenyl)pyruvate + CO2 + NADH + H+ (R01728, EC 1.3.1.12). Catalysed by cyclohexadieny/prephenate dehydrogenase: FA702_10140.
(3) 3-(4-Hydroxyphenyl)pyruvate => L-Tyrosine. L-Tyrosine + 2-Oxoglutarate <=> 3-(4-Hydroxyphenyl)pyruvate + L-Glutamate (R00734, EC 2.6.1.1, 2.6.1.57, 2.6.1.9). Catalysed by aspartate aminotransferase: FA702_12960; histidinol-phosphate aminotransferase: FA702_09630, FA702_10145; aromatic-amino-acid transaminase: FA702_15940.

## Isoleucine biosynthesis, pyruvate => 2-oxobutanoate (module M00535, partly present)
(1) Pyruvate => (R)-2-Methylmalate. Reaction R07399. No gene is listed for this step.
(2) (R)-2-Methylmalate => 2-Methylmaleate. (R)-2-Methylmalate <=> 2-Methylmaleate + H2O (R03896, EC 4.2.1.35). Catalysed by 3-isopropylmalate/(R)-2-methylmalate dehydratase large subunit: leuC (FA702_13175), leuC (FA702_15530); 3-isopropylmalate/(R)-2-methylmalate dehydratase small subunit: leuD (FA702_13190), leuD (FA702_15535).
(3) 2-Methylmaleate => D-erythro-3-Methylmalate. 2-Methylmaleate + H2O <=> D-erythro-3-Methylmalate (R03898, EC 4.2.1.35). Catalysed by 3-isopropylmalate/(R)-2-methylmalate dehydratase large subunit: leuC; 3-isopropylmalate/(R)-2-methylmalate dehydratase small subunit: leuD.
(4) D-erythro-3-Methylmalate => 2-Oxobutanoate. 2-Oxobutanoate + CO2 + NADH + H+ <=> D-erythro-3-Methylmalate + NAD+ (R00994, EC 1.1.1.85). Catalysed by 3-isopropylmalate dehydrogenase: leuB (FA702_16370).

## Further reactions
L-Threonine => 2-Oxobutanoate. L-Threonine <=> 2-Oxobutanoate + Ammonia (R00996, EC 4.3.1.19). Catalysed by threonine dehydratase: FA702_03505, FA702_14935.
L-Methionine => S-Adenosyl-L-methionine. Orthophosphate + Diphosphate + S-Adenosyl-L-methionine <=> ATP + L-Methionine + H2O (R00177, EC 2.5.1.6). Catalysed by S-adenosylmethionine synthetase: FA702_10925.
S-Adenosyl-L-homocysteine => S-Ribosyl-L-homocysteine. S-Adenosyl-L-homocysteine + H2O <=> S-Ribosyl-L-homocysteine + Adenine (R00194, EC 3.2.2.9). Catalysed by adenosylhomocysteine nucleosidase: FA702_05030, FA702_10020.
D-Fructose 1,6-bisphosphate <=> D-Glyceraldehyde 3-phosphate. D-Fructose 1,6-bisphosphate <=> Glycerone phosphate + D-Glyceraldehyde 3-phosphate (R01068, EC 4.1.2.13). Catalysed by fructose-bisphosphate aldolase, class I: FA702_01935.
L-Arogenate => L-Phenylalanine. L-Arogenate <=> L-Phenylalanine + H2O + CO2 (R00691, EC 4.2.1.51). Catalysed by prephenate dehydratase: FA702_11985.
D-Ribose 5-phosphate => 5-Phospho-alpha-D-ribose 1-diphosphate. ATP + D-Ribose 5-phosphate <=> AMP + 5-Phospho-alpha-D-ribose 1-diphosphate (R01049, EC 2.7.6.1). Catalysed by ribose-phosphate pyrophosphokinase: FA702_09945.
3-Methyl-2-oxobutanoic acid => alpha-Isopropylmalate. alpha-Isopropylmalate + CoA <=> Acetyl-CoA + 3-Methyl-2-oxobutanoic acid + H2O (R01213, EC 2.3.3.13). Catalysed by 2-isopropylmalate synthase: leuA (FA702_17085).
alpha-Isopropylmalate => (2R,3S)-3-Isopropylmalate. (2R,3S)-3-Isopropylmalate <=> alpha-Isopropylmalate (R10170, EC 4.2.1.33). Catalysed by 3-isopropylmalate/(R)-2-methylmalate dehydratase large subunit: leuC; 3-isopropylmalate/(R)-2-methylmalate dehydratase small subunit: leuD.
(2R,3S)-3-Isopropylmalate => 4-Methyl-2-oxopentanoate. (2R,3S)-3-Isopropylmalate + NAD+ <=> 4-Methyl-2-oxopentanoate + CO2 + NADH + H+ (R10052, EC 1.1.1.85). Catalysed by 3-isopropylmalate dehydrogenase: leuB.
L-Aspartate <=> Oxaloacetate. L-Aspartate + 2-Oxoglutarate <=> Oxaloacetate + L-Glutamate (R00355, EC 2.6.1.1). Catalysed by aspartate aminotransferase: FA702_12960.
L-Aspartate => L-Asparagine. ATP + L-Aspartate + L-Glutamine + H2O <=> AMP + Diphosphate + L-Asparagine + L-Glutamate (R00578, EC 6.3.5.4). Catalysed by asparagine synthase (glutamine-hydrolysing): FA702_05315.
L-Glutamate => L-Glutamine. ATP + L-Glutamate + Ammonia <=> ADP + Orthophosphate + L-Glutamine (R00253, EC 6.3.1.2). Catalysed by glutamine synthetase: glnA (FA702_14975), FA702_19115.
L-Glutamine => L-Glutamate. 2 L-Glutamate + NADP+ <=> L-Glutamine + 2-Oxoglutarate + NADPH + H+ (R00114, EC 1.4.1.13). Catalysed by glutamate synthase (NADPH) large chain: gltB (FA702_08560); glutamate synthase (NADPH) small chain: FA702_08555.
L-Threonine <=> Glycine. L-Threonine <=> Glycine + Acetaldehyde (R00751, EC 4.1.2.48). Catalysed by threonine aldolase: FA702_12185.
Glycine <=> L-Serine. 5,10-Methylenetetrahydrofolate + Glycine + H2O <=> Tetrahydrofolate + L-Serine (R00945, EC 2.1.2.1). Catalysed by glycine hydroxymethyltransferase: FA702_04125.
L-Serine => Pyruvate. L-Serine <=> Pyruvate + Ammonia (R00220, EC 4.3.1.19). Catalysed by threonine dehydratase: FA702_03505, FA702_14935.
(S)-1-Pyrroline-5-carboxylate => L-Proline. L-Proline + NAD+ <=> (S)-1-Pyrroline-5-carboxylate + NADH + H+ (R01248, EC 1.5.1.2). Catalysed by pyrroline-5-carboxylate reductase: proC.
O-Phospho-L-serine => L-Cysteine. O-Phospho-L-serine + Hydrogen sulfide <=> L-Cysteine + Orthophosphate (R07274, EC 2.5.1.47). Catalysed by cysteine synthase: cysK, FA702_15040, FA702_17615, FA702_19180.
L-Phenylalanine => L-Tyrosine. Tetrahydrobiopterin + L-Phenylalanine + Oxygen <=> Dihydrobiopterin + L-Tyrosine + H2O (R01795, EC 1.14.16.1). Catalysed by phenylalanine-4-hydroxylase: FA702_07505.
L-Histidinol => L-Histidine. L-Histidinol + 2 NAD+ + H2O <=> L-Histidine + 2 NADH + 2 H+ (R01158, EC 1.1.1.23). Catalysed by histidinol dehydrogenase: hisD.
L-Leucine <=> 4-Methyl-2-oxopentanoate. L-Leucine + 2-Oxoglutarate <=> 4-Methyl-2-oxopentanoate + L-Glutamate (R01090, EC 2.6.1.42). Catalysed by branched-chain amino acid aminotransferase: FA702_14235.

## Modules complete in this genome
Valine/isoleucine biosynthesis, pyruvate => valine / 2-oxobutanoate => isoleucine (M00019)
Serine biosynthesis, glycerate-3P => serine (M00020)
Cysteine biosynthesis, serine => cysteine (M00021)
Shikimate pathway, phosphoenolpyruvate + erythrose-4P => chorismate (M00022)
Tryptophan biosynthesis, chorismate => tryptophan (M00023)
Phenylalanine biosynthesis, chorismate => phenylpyruvate => phenylalanine (M00024)
Histidine biosynthesis, PRPP => histidine (M00026)
Ornithine biosynthesis, glutamate => ornithine (M00028)
Tyrosine biosynthesis, chorismate => arogenate => tyrosine (M00040)
Citrate cycle, first carbon oxidation, oxaloacetate => 2-oxoglutarate (M00010)
Glycolysis, core module involving three-carbon compounds (M00002)
PRPP biosynthesis, ribose-5P => PRPP (M00005)
Pentose phosphate pathway, non-oxidative phase, fructose-6P => ribose-5P (M00007)
Proline biosynthesis, glutamate => proline (M00015)
Lysine biosynthesis, succinyl-DAP pathway, aspartate => lysine (M00016)
Threonine biosynthesis, aspartate => homoserine => threonine (M00018)
Isoleucine biosynthesis, threonine => 2-oxobutanoate => isoleucine (M00570)
Leucine biosynthesis, 2-oxoisovalerate => 2-oxoisocaproate (M00432)
Arginine biosynthesis, ornithine => arginine (M00844)
